SRR9275333.asm1 (Gibbons-Lab/2021_microbiome_course_data): PHAs Metabolism
Organism: an organism or community that the file does not name
73 reactions and 1 gene.
The model file names no subsystems; reactions are grouped by the subsystem or pathway that their identifiers have in BiGG, VMH, KEGG or MetaCyc, so a group may be only a fragment of its pathway.

- 3 oxo 4Z decenoyl CoA + H+ + NADPH <-> 3 Hydroxy 4Z decenoyl CoA + NADP+ in the cytosol. 3R  3 Hydroxyacyl CoANADP oxidoreductase, no gene assigned.
- 3 Hydroxy 4Z decenoyl CoA <-> 2 trans 4 cis decadienoyl CoA + H2O in the cytosol. 3 hydroxyacyl Coa dehydratase   R  3 hydroxy  4Z  decenyl CoA, no gene assigned.
- 3 Hydroxy 4Z decenoyl CoA + H2O -> 3 Hydroxy 4Z decenic acid + CoA + H+ in the cytosol. R hydroxy phenyl acyl CoA thioesterase  C101, encoded by k141_69_45.
- 3 Hydroxy 4Z decenic acid + ATP + CoA -> 3 Hydroxy 4Z decenoyl CoA + AMP + Diphosphate in the cytosol. R 3 Hydroxyacid Acyl CoA Synthetase  C101, no gene assigned.
- 3 oxo 5Z tetradecenyl CoA + H+ + NADPH <-> 3 hydroxy 5Z tetradecenyl CoA + NADP+ in the cytosol. R  Hydroxyacyl CoANADP oxidoreductase, no gene assigned.
- 3 hydroxy 5Z tetradecenyl CoA <-> H2O + Trans cis tetradeca 2 5 dienoyl CoA in the cytosol. 3 hydroxyacyl Coa dehydratase   3R  3 hydroxy  5Z  tetradecenyl CoA, no gene assigned.
- 3 hydroxy 5Z tetradecenyl CoA + H2O -> 3 hydroxy 5Z tetradecenic acid + CoA + H+ in the cytosol. R hydroxy acyl CoA thioesterase  C141, encoded by k141_69_45.
- 3 hydroxy 5Z tetradecenic acid + ATP + CoA -> 3 hydroxy 5Z tetradecenyl CoA + AMP + Diphosphate in the cytosol. R 3 Hydroxyacid Acyl CoA Synthetase  C141, no gene assigned.
- 3 oxoheptanoyl CoA + H+ + NADPH <-> 3 Hydroxyheptanoyl CoA + NADP+ in the cytosol. 3R  3 Hydroxyacyl CoANADP oxidoreductase, no gene assigned.
- 3 Hydroxyheptanoyl CoA <-> H2O + Hep 2 enoyl CoA in the cytosol. 3 hydroxyacyl Coa dehydratase   3R  3 hydroxyheptanoyl CoA, no gene assigned.
- 3 Hydroxyheptanoyl CoA + H2O -> 3 hydroxyheptanoic acid + CoA + H+ in the cytosol. R hydroxy acyl CoA thioesterase  C70, encoded by k141_69_45.
- 3 hydroxyheptanoic acid + ATP + CoA -> 3 Hydroxyheptanoyl CoA + AMP + Diphosphate in the cytosol. R 3 Hydroxyacid Acyl CoA Synthetase  C70, no gene assigned.
- 3 Oxononanoyl CoA + H+ + NADPH <-> 3 Hydroxynonanoyl CoA + NADP+ in the cytosol. 3R  3 Hydroxyacyl CoANADP oxidoreductase, no gene assigned.
- 3 Hydroxynonanoyl CoA <-> H2O + Nona 2 enoyl CoA in the cytosol. 3 hydroxyacyl Coa dehydratase   3R  3 hydroxynonanoyl CoA, no gene assigned.
- 3 Hydroxynonanoyl CoA + H2O -> 3 hydroxynonanoic acid + CoA + H+ in the cytosol. R hydroxy acyl CoA thioesterase  C90, encoded by k141_69_45.
- 3 hydroxynonanoic acid + ATP + CoA -> 3 Hydroxynonanoyl CoA + AMP + Diphosphate in the cytosol. R 3 Hydroxyacid Acyl CoA Synthetase  C90, no gene assigned.
- 3 Oxophenyldecanoyl CoA + H+ + NADPH <-> 3 Hydroxyphenyldecanoyl CoA + NADP+ in the cytosol. R  Hydroxyacyl CoANADP oxidoreductase, no gene assigned.
- 3 Hydroxyphenyldecanoyl CoA <-> H2O + Phenyl deca 2 enoyl CoA in the cytosol. 3 hydroxyacyl Coa dehydratase   3R  3 hydroxyphenyldecanoyl CoA, no gene assigned.
- 3 Hydroxyphenyldecanoyl CoA + H2O -> 3 Hydroxy 10 phenyldecanoic acid + CoA + H+ in the cytosol. R hydroxy phenyl acyl CoA thioesterase  Phenyl C100, encoded by k141_69_45.
- 3 Hydroxy 10 phenyldecanoic acid + ATP + CoA -> 3 Hydroxyphenyldecanoyl CoA + AMP + Diphosphate in the cytosol. R 3 Hydroxyacid Acyl CoA Synthetase  Phenyl C100, no gene assigned.
- 3 Oxophenylbutanoyl CoA + H+ + NADPH <-> 3 Hydroxyphenylbutanoyl CoA + NADP+ in the cytosol. R  Hydroxyacyl CoANADP oxidoreductase, no gene assigned.
- 3 Hydroxyphenylbutanoyl CoA <-> H2O + 4 Phenyl but 2 enoyl CoA in the cytosol. 3 hydroxyacyl Coa dehydratase   3R  3 hydroxyphenylbutanoyl CoA, no gene assigned.
- 3 Hydroxyphenylbutanoyl CoA + H2O -> 3 Hydroxyphenylbutanoic acid + CoA + H+ in the cytosol. R hydroxy phenyl acyl CoA thioesterase  Phenyl C40, encoded by k141_69_45.
- 3 Hydroxyphenylbutanoic acid + ATP + CoA -> 3 Hydroxyphenylbutanoyl CoA + AMP + Diphosphate in the cytosol. R 3 Hydroxyacid Acyl CoA Synthetase  Phenyl C40, no gene assigned.
- 3 Oxophenylpentanoyl CoA + H+ + NADPH <-> 3 Hydroxyphenylpentanoyl CoA + NADP+ in the cytosol. R  Hydroxyacyl CoANADP oxidoreductase, no gene assigned.
- 3 Hydroxyphenylpentanoyl CoA <-> H2O + Phenyl pent 2 enoyl CoA in the cytosol. 3 hydroxyacyl Coa dehydratase   3R  3 hydroxyphenylpentanoyl CoA, no gene assigned.
- 3 Hydroxyphenylpentanoyl CoA + H2O -> 3 Hydroxy 5 phenylpentanoic acic + CoA + H+ in the cytosol. R hydroxy phenyl acyl CoA thioesterase  Phenyl C50, encoded by k141_69_45.
- 3 Hydroxy 5 phenylpentanoic acic + ATP + CoA -> 3 Hydroxyphenylpentanoyl CoA + AMP + Diphosphate in the cytosol. R 3 Hydroxyacid Acyl CoA Synthetase  Phenyl C50, no gene assigned.
- 3 Oxophenylhexanoyl CoA + H+ + NADPH <-> 3 Hydroxyphenylhexanoyl CoA + NADP+ in the cytosol. R  Hydroxyacyl CoANADP oxidoreductase, no gene assigned.
- 3 Hydroxyphenylhexanoyl CoA <-> H2O + Phenyl hexa 2 enoyl CoA in the cytosol. 3 hydroxyacyl Coa dehydratase   3R  3 hydroxyphenylhexanoyl CoA, no gene assigned.
- 3 Hydroxyphenylhexanoyl CoA + H2O -> 3 Hydroxy 6 phenylhexanoic acid + CoA + H+ in the cytosol. R hydroxy phenyl acyl CoA thioesterase  Phenyl C60, encoded by k141_69_45.
- 3 Hydroxy 6 phenylhexanoic acid + ATP + CoA -> 3 Hydroxyphenylhexanoyl CoA + AMP + Diphosphate in the cytosol. R 3 Hydroxyacid Acyl CoA Synthetase  Phenyl C60, no gene assigned.
- 3 Oxophenylheptanoyl CoA + H+ + NADPH <-> 3 Hydroxyphenylheptanoyl CoA + NADP+ in the cytosol. R  Hydroxyacyl CoANADP oxidoreductase, no gene assigned.
- 3 Hydroxyphenylheptanoyl CoA <-> H2O + Phenyl hepta 2 enoyl CoA in the cytosol. 3 hydroxyacyl Coa dehydratase   3R  3 hydroxyphenylheptanoyl CoA, no gene assigned.
- 3 Hydroxyphenylheptanoyl CoA + H2O -> 3 Hydroxy 7 phenylheptanoic acid + CoA + H+ in the cytosol. R hydroxy phenyl acyl CoA thioesterase  Phenyl C70, encoded by k141_69_45.
- 3 Hydroxy 7 phenylheptanoic acid + ATP + CoA -> 3 Hydroxyphenylheptanoyl CoA + AMP + Diphosphate in the cytosol. R 3 Hydroxyacid Acyl CoA Synthetase  Phenyl C70, no gene assigned.
- 3 Oxophenyloctanoyl CoA + H+ + NADPH <-> 3 Hydroxyphenyloctanoyl CoA + NADP+ in the cytosol. R  Hydroxyacyl CoANADP oxidoreductase, no gene assigned.
- 3 Hydroxyphenyloctanoyl CoA <-> H2O + Phenyl octa 2 enoyl CoA in the cytosol. 3 hydroxyacyl Coa dehydratase   3R  3 hydroxyphenyloctanoyl CoA, no gene assigned.
- 3 Hydroxyphenyloctanoyl CoA + H2O -> 3 Hydroxy 8 phenyloctanoic acid + CoA + H+ in the cytosol. R hydroxy phenyl acyl CoA thioesterase  Phenyl C80, encoded by k141_69_45.
- 3 Hydroxy 8 phenyloctanoic acid + ATP + CoA -> 3 Hydroxyphenyloctanoyl CoA + AMP + Diphosphate in the cytosol. R 3 Hydroxyacid Acyl CoA Synthetase  Phenyl C80, no gene assigned.
- 3 Oxophenylnonanoyl CoA + H+ + NADPH <-> 3 Hydroxyphenylnonanoyl CoA + NADP+ in the cytosol. R  Hydroxyacyl CoANADP oxidoreductase, no gene assigned.
- 3 Hydroxyphenylnonanoyl CoA <-> H2O + Phenyl nona 2 enoyl CoA in the cytosol. 3 hydroxyacyl Coa dehydratase   3R  3 hydroxyphenylnonanoyl CoA, no gene assigned.
- 3 Hydroxyphenylnonanoyl CoA + H2O -> 3 Hydroxy 9 phenylnonanoic acid + CoA + H+ in the cytosol. R hydroxy phenyl acyl CoA thioesterase  Phenyl C90, encoded by k141_69_45.
- 3 Hydroxy 9 phenylnonanoic acid + ATP + CoA -> 3 Hydroxyphenylnonanoyl CoA + AMP + Diphosphate in the cytosol. R 3 Hydroxyacid Acyl CoA Synthetase  Phenyl C90, no gene assigned.
- 3 Oxo 6 acetylthiohexanoyl CoA + H+ + NADPH <-> 3 Hydroxy 6 acetylthiohexanoyl CoA + NADP+ in the cytosol. R  Hydroxyacyl CoANADP oxidoreductase, no gene assigned.
- 3 Hydroxy 6 acetylthiohexanoyl CoA <-> 6 acetylthiohex 2 enoyl CoA + H2O in the cytosol. 3 hydroxyacyl Coa dehydratase   3R  3 hydroxy 6 acetylthiohexanoyl CoA, no gene assigned.
- 3 Hydroxy 6 acetylthiohexanoyl CoA + H2O -> 3 Hydroxy 6acetylthiohexanoic acid + CoA + H+ in the cytosol. R hydroxy acetylthio acyl CoA thioesterase  Acetylthio C60, encoded by k141_69_45.
- 3 Hydroxy 6acetylthiohexanoic acid + ATP + CoA -> 3 Hydroxy 6 acetylthiohexanoyl CoA + AMP + Diphosphate in the cytosol. R 3 Hydroxyacid Acyl CoA Synthetase  Acetylthio C60, no gene assigned.
- 3 hydroxydecanoic acid + ATP + CoA -> (R)-Hydroxydecanoyl-CoA + AMP + Diphosphate in the cytosol. R 3 Hydroxyacid Acyl CoA Synthetase  C100, no gene assigned.
- (R)-Hydroxydecanoyl-CoA + H2O -> 3 hydroxydecanoic acid + CoA + H+ in the cytosol. R hydroxy acyl CoA thioesterase  C100, encoded by k141_69_45.
- 3 Hydroxydodecanoic acid + ATP + CoA -> (R)-3-Hydroxydodecanoyl-CoA + AMP + Diphosphate in the cytosol. R 3 Hydroxyacid Acyl CoA Synthetase  C120, no gene assigned.
- (R)-3-Hydroxydodecanoyl-CoA + H2O -> 3 Hydroxydodecanoic acid + CoA + H+ in the cytosol. R hydroxy acyl CoA thioesterase  C120, encoded by k141_69_45.
- 3 Hydroxydodecanoic 5 en acid + ATP + CoA -> (R)-Hydroxydodecanoyl-5-en-CoA + AMP + Diphosphate in the cytosol. R 3 Hydroxyacid Acyl CoA Synthetase  C121, no gene assigned.
- (R)-Hydroxydodecanoyl-5-en-CoA + H2O -> 3 Hydroxydodecanoic 5 en acid + CoA + H+ in the cytosol. R hydroxy acyl CoA thioesterase  C121, encoded by k141_69_45.
- 3 Hydroxydodecanoic 6 en acid + ATP + CoA -> 3 hydroxy 6Z dodedecenyl CoA + AMP + Diphosphate in the cytosol. R 3 Hydroxyacid Acyl CoA Synthetase  C121d6, no gene assigned.
- 3 hydroxy 6Z dodedecenyl CoA + H2O -> 3 Hydroxydodecanoic 6 en acid + CoA + H+ in the cytosol. R hydroxy acyl CoA thioesterase  C121d6, encoded by k141_69_45.
- 3 Hydroxytetradecanoic acid + ATP + CoA -> (R)-3-hydroxytetradecanoyl-coa + AMP + Diphosphate in the cytosol. R 3 Hydroxyacid Acyl CoA Synthetase  C140, no gene assigned.
- (R)-3-hydroxytetradecanoyl-coa + H2O -> 3 Hydroxytetradecanoic acid + CoA + H+ in the cytosol. R hydroxy acyl CoA thioesterase  C140, encoded by k141_69_45.
- 3 hydroxy cis myristol 7 en + ATP + CoA -> (R)-3-hydroxy-cis-myristol-7-eoyl-CoA + AMP + Diphosphate in the cytosol. R 3 Hydroxyacid Acyl CoA Synthetase  C141, no gene assigned.
- (R)-3-hydroxy-cis-myristol-7-eoyl-CoA + H2O -> 3 hydroxy cis myristol 7 en + CoA + H+ in the cytosol. R hydroxy acyl CoA thioesterase  C141, encoded by k141_69_45.
- 3 hydroxy 5Z 8Z tetradecedienic acid + ATP + CoA -> 3 hydroxy 5Z 8Z tetradecedienyl CoA + AMP + Diphosphate in the cytosol. R 3 Hydroxyacid Acyl CoA Synthetase  C142, no gene assigned.
- 3 hydroxy 5Z 8Z tetradecedienyl CoA <-> H2O + Trans cis cis tetradec 2 5 8 trienoyl CoA in the cytosol. 3 hydroxyacyl Coa dehydratase   3R  3 hydroxy 5Z 8Z  tetradecedienyl CoA, no gene assigned.
- 3 hydroxy 5Z 8Z tetradecedienyl CoA + H2O -> 3 hydroxy 5Z 8Z tetradecedienic acid + CoA + H+ in the cytosol. R hydroxy acyl CoA thioesterase  C142, encoded by k141_69_45.
- 3 Hydroxyhexadecanoic acid + ATP + CoA -> 3 Hydroxyhexadecanoyl CoA + AMP + Diphosphate in the cytosol. R 3 Hydroxyacid Acyl CoA Synthetase  C160, no gene assigned.
- 3 Hydroxyhexadecanoyl CoA + H2O -> 3 Hydroxyhexadecanoic acid + CoA + H+ in the cytosol. R hydroxy acyl CoA thioesterase  C160, encoded by k141_69_45.
- 3 Hydroxypentanoic acid + ATP + CoA -> 3 Hydroxpypentoyl CoA + AMP + Diphosphate in the cytosol. R 3 Hydroxyacid Acyl CoA Synthetase  C50, no gene assigned.
- 3 Hydroxpypentoyl CoA + H2O -> 3 Hydroxypentanoic acid + CoA + H+ in the cytosol. R hydroxy acyl CoA thioesterase  C50, encoded by k141_69_45.
- 3 hydroxyhexanoic acid + ATP + CoA -> (R)-Hydroxyhexanoyl-CoA + AMP + Diphosphate in the cytosol. R 3 Hydroxyacid Acyl CoA Synthetase  C60, no gene assigned.
- (R)-Hydroxyhexanoyl-CoA + H2O -> 3 hydroxyhexanoic acid + CoA + H+ in the cytosol. R hydroxy acyl CoA thioesterase  C60, encoded by k141_69_45.
- 3 hydroxyoctanoic acid + ATP + CoA -> (R)-Hydroxyoctanoyl-CoA + AMP + Diphosphate in the cytosol. R 3 Hydroxyacid Acyl CoA Synthetase  C80, no gene assigned.
- (R)-Hydroxyoctanoyl-CoA + H2O -> 3 hydroxyoctanoic acid + CoA + H+ in the cytosol. R hydroxy acyl CoA thioesterase  C80, encoded by k141_69_45.
- 3 Hydroxy 4 acetylthiobutanoic acid + ATP + CoA -> 3 Hydroxy 4 acetylthiobutanyl CoA + AMP + Diphosphate in the cytosol. R 3 Hydroxyacid Acyl CoA Synthetase  Acetylthio C40, no gene assigned.
- 3 Hydroxy 4 acetylthiobutanyl CoA + H2O -> 3 Hydroxy 4 acetylthiobutanoic acid + CoA + H+ in the cytosol. R hydroxy acetylthio acyl CoA thioesterase  Acetylthio C40, encoded by k141_69_45.